SRR9220613.asm1 (Gibbons-Lab/2021_microbiome_course_data): Fatty Acid Metabolism
Organism: an organism or community that the file does not name
141 reactions and 14 genes.
The model file names no subsystems; reactions are grouped by the subsystem or pathway that their identifiers have in BiGG, VMH, KEGG or MetaCyc, so a group may be only a fragment of its pathway.

1. 3R 3 Hydroxypentanoyl CoA reductase (3HPTNCOAR)
   3-Hydroxypentoyl-CoA + NADP+ => 3 Oxopentanoyl CoA + H+ + NADPH  (cytosol)
   Genes: k141_27_79

2. 3 Oxopentanoyl CoA thiolase (KAT33)
   3 Oxopentanoyl CoA + CoA => Acetyl-CoA + Propanoyl-CoA  (cytosol)
   Genes: k141_27_78

3. Fatty acid synthase  n C80   lumped reaction (FAS80_L), EC 2.3.1.85
   Acetyl-CoA + 8 H+ + 3 Malonyl CoA + 6 NADPH => 3 CO2 + 4 CoA + 2 H2O + 6 NADP+ + Octanoate (n-C8:0)  (cytosol)
   Genes: k141_21_145
   MetaNetX MNXR99416

4. Fatty acid synthase  n C100 (FAS100), EC 2.3.1.85
   3 H+ + Malonyl CoA + 2 NADPH + Octanoate (n-C8:0) => CO2 + CoA + Decanoate (n-C10:0) + H2O + 2 NADP+  (cytosol)
   Genes: k141_21_145
   MetaNetX MNXR99382

5. Fatty acid synthase  n C120 (FAS120), EC 2.3.1.85
   Decanoate (n-C10:0) + 3 H+ + Malonyl CoA + 2 NADPH => CO2 + CoA + Dodecanoate (n-C12:0) + H2O + 2 NADP+  (cytosol)
   Genes: k141_21_145
   MetaNetX MNXR99386

6. Fatty acid synthase  n C140 (FAS140), EC 2.3.1.85
   Dodecanoate (n-C12:0) + 3 H+ + Malonyl CoA + 2 NADPH => CO2 + CoA + H2O + 2 NADP+ + Tetradecanoate (n-C14:0)  (cytosol)
   Genes: k141_21_145 or k141_39_324
   MetaNetX MNXR99390

7. Fatty acid oxidation (tetradecanoate) (FAO1)
   ATP + 7 CoA + 6 FAD + 6 H2O + 6 NAD+ + Tetradecanoate (n-C14:0) => 7 Acetyl-CoA + AMP + 6 FADH2 + 6 H+ + 6 NADH + Diphosphate  (cytosol)
   Genes: k141_21_222 and k141_30_18
   MetaNetX MNXR99245

8. Fatty acid synthase  n C160 (FAS160), EC 2.3.1.85
   3 H+ + Malonyl CoA + 2 NADPH + Tetradecanoate (n-C14:0) => CO2 + CoA + H2O + Hexadecanoate (n-C16:0) + 2 NADP+  (cytosol)
   Genes: k141_21_145
   MetaNetX MNXR99396

9. Fatty acid oxidation (n-C16:0) (FAO2)
   ATP + 8 CoA + 7 FAD + 7 H2O + Hexadecanoate (n-C16:0) + 7 NAD+ => 8 Acetyl-CoA + AMP + 7 FADH2 + 7 H+ + 7 NADH + Diphosphate  (cytosol)
   Genes: k141_21_222 and k141_30_18
   MetaNetX MNXR99257

10. Fatty acid synthase  n C180 (FAS180), EC 2.3.1.85
   3 H+ + Hexadecanoate (n-C16:0) + Malonyl CoA + 2 NADPH => CO2 + CoA + H2O + 2 NADP+ + Octadecanoate (n-C18:0)  (cytosol)
   Genes: k141_21_145
   MetaNetX MNXR99402

11. Fatty acid oxidation (octadecanoate) (FAO3)
   ATP + 9 CoA + 8 FAD + 8 H2O + 8 NAD+ + Octadecanoate (n-C18:0) => 9 Acetyl-CoA + AMP + 8 FADH2 + 8 H+ + 8 NADH + Diphosphate  (cytosol)
   Genes: k141_21_222 and k141_30_18
   MetaNetX MNXR99259

12. Fatty acid synthase  n C181 (FAS181)
   4 H+ + Hexadecanoate (n-C16:0) + Malonyl CoA + 3 NADPH + O2 => CO2 + CoA + 3 H2O + 3 NADP+ + Octadecenoate (n-C18:1)  (cytosol)
   Genes: k141_21_145
   MetaNetX MNXR99406

13. FAO10
   ATP + 9 CoA + 7 FAD + 8 H2O + 8 NAD+ + Octadecenoate (n-C18:1) => 9 Acetyl-CoA + AMP + 7 FADH2 + 8 H+ + 8 NADH + Diphosphate  (cytosol)
   Genes: k141_21_222 and k141_30_18
   MetaNetX MNXR99246

14. Fatty acid synthase  n C161 (FAS161)
   4 H+ + Malonyl CoA + 3 NADPH + O2 + Tetradecanoate (n-C14:0) => CO2 + CoA + 3 H2O + Hexadecenoate (n-C16:1) + 3 NADP+  (cytosol)
   Genes: k141_21_145
   MetaNetX MNXR99400

15. FAO11
   ATP + 8 CoA + 6 FAD + 7 H2O + Hexadecenoate (n-C16:1) + 7 NAD+ => 8 Acetyl-CoA + AMP + 6 FADH2 + 7 H+ + 7 NADH + Diphosphate  (cytosol)
   Genes: k141_21_222 and k141_30_18
   MetaNetX MNXR99247

16. Long-Chain-Fatty-Acid Coenzyme A Ligase (HMR_0188)
   ATP + CoA + Dodecanoate (n-C12:0) => AMP + Dodecanoyl-CoA (n-C12:0CoA) + Diphosphate  (cytosol)
   Genes: k141_16_159 or k141_16_339 or k141_18_293

17. Acyl CoA dehydrogenase  acyl CoA dehydrogenase  oleicyl CoA   C181d9 (ACOAD26f)
   FAD + Octadecenoyl-CoA (n-C18:1CoA) <=> FADH2 + Trans cis octadeca 2 9 dienoyl CoA  (cytosol)
   Genes: k141_12_14

18. 3 hydroxyacyl CoA dehydratase  3 hydroxy  9Z  octadecenyl CoA (ECOAH29)
   S 3 hydroxy 9Z octadecenyl CoA <=> H2O + Trans cis octadeca 2 9 dienoyl CoA  (cytosol)
   Genes: k141_22_365 or k141_27_79

19. 3 hydroxyacyl CoA dehydratase  3 hydroxy  11Z  octadecenyl CoA (ECOAH25)
   3 hydroxy 11Z octadecenyl CoA <=> H2O + Trans cis octadeca 2 11 dienoyl CoA  (cytosol)
   Genes: k141_22_365 or k141_27_79

20. Acyl CoA dehydrogenase  vaccenyl CoA (ACOAD22f)
   FAD + Vaccenyl coenzyme A <=> FADH2 + Trans cis octadeca 2 11 dienoyl CoA  (cytosol)
   Genes: k141_12_14

21. 3 hydroxyacyl CoA dehydratase  3 hydroxy  9Z  hexadecenyl CoA (ECOAH26)
   S 3 hydroxy 9Z hexadecenyl CoA <=> H2O + (E)-hexadec-2-enoyl-CoA  (cytosol)
   Genes: k141_22_365 or k141_27_79

22. Acyl CoA dehydrogenase  cis hexadec 9 enoyl CoA (ACOAD23f)
   FAD + Hexadecenoyl-CoA (n-C16:1CoA) <=> FADH2 + (E)-hexadec-2-enoyl-CoA  (cytosol)
   Genes: k141_12_14

23. 3 hydroxyacyl CoA dehydratase  3 hydroxy  7Z  tetradecenyl CoA (ECOAH27)
   S 3 hydroxy 7Z tetradecenyl CoA <=> H2O + Trans cis tetradeca 2 7 dienoyl CoA  (cytosol)
   Genes: k141_22_365 or k141_27_79

24. Acyl CoA dehydrogenase  cis tetradec 7 enoyl CoA (ACOAD24f)
   FAD + Tetradecenoyl-CoA (n-C14:1CoA) <=> FADH2 + Trans cis tetradeca 2 7 dienoyl CoA  (cytosol)
   Genes: k141_12_14

25. 3 hydroxyacyl CoA dehydratase  3 hydroxy  5Z  dodedecenyl CoA (ECOAH28)
   S 3 hydroxy 5Z dodedecenyl CoA <=> Trans cis dodedeca 2 5 dienoyl CoA + H2O  (cytosol)
   Genes: k141_22_365 or k141_27_79

26. Acyl CoA dehydrogenase  cis dodedec 5 enoyl CoA  C121d5 (ACOAD25f)
   Cis dodedec 5 enoyl CoA + FAD + H+ <=> Trans cis dodedeca 2 5 dienoyl CoA + FADH2  (cytosol)
   Genes: k141_12_14

27. 3 hydroxyacyl CoA dehydratase  3 hydroxy  7Z  hexadecenyl CoA (ECOAH30)
   S 3 hydroxy 7Z hexadecenyl CoA <=> H2O + Trans cis hexadeca 2 7 dienoyl CoA  (cytosol)
   Genes: k141_22_365 or k141_27_79

28. Acyl CoA dehydrogenase  cis hexadec 7 enoyl CoA (ACOAD27f)
   FAD + Cis hexadec 7 enoyl CoA <=> FADH2 + Trans cis hexadeca 2 7 dienoyl CoA  (cytosol)
   Genes: k141_12_14

29. 3 hydroxyacyl CoA dehydratase  3 hydroxy  5Z  tetradecenyl CoA (ECOAH31)
   3-hydroxy-(5Z)-dodecenoyl-CoA <=> H2O + Trans cis tetradeca 2 5 dienoyl CoA  (cytosol)
   Genes: k141_22_365 or k141_27_79

30. Acyl CoA dehydrogenase  cis tetradec 5 enoyl CoA (ACOAD28f)
   FAD + Cis tetradec 5 enoyl CoATetradecenoyl CoA n C141d5CoA <=> FADH2 + Trans cis tetradeca 2 5 dienoyl CoA  (cytosol)
   Genes: k141_12_14

31. 3 hydroxyacyl CoA dehydratase  3 hydroxy  6Z  octadecenyl CoA (ECOAH32)
   S 3 hydroxy 6Z octadecenyl CoA <=> H2O + Trans cis octadeca 2 6 dienoyl CoA  (cytosol)
   Genes: k141_22_365 or k141_27_79

32. Acyl CoA dehydrogenase  petroselenyl CoA (ACOAD29f)
   FAD + Petroselenic coenzyme A + 2 H+ <=> FADH2 + Trans cis octadeca 2 6 dienoyl CoA  (cytosol)
   Genes: k141_12_14

33. 3 hydroxyacyl CoA dehydratase  3 hydroxy  4Z  hexadecenyl CoA (ECOAH33)
   S 3 hydroxy 4Z hexadecenyl CoA <=> H2O + Trans cis hexadeca 2 4 dienoyl CoA  (cytosol)
   Genes: k141_22_365 or k141_27_79

34. Acyl CoA dehydrogenase  cis hexadec 4 enoyl CoA (ACOAD30f)
   FAD + Cis hexadec 4 enoyl CoA + H+ <=> FADH2 + Trans cis hexadeca 2 4 dienoyl CoA  (cytosol)
   Genes: k141_12_14

35. 3 hydroxyacyl CoA dehydratase  3 hydroxy  9Z 12Z  octadec dienyl CoA (ECOAH34)
   S 3 hydroxy 9Z 12Z octadecedienyl CoA <=> H2O + Trans cis cis octadeca 2 9 12 trienoyl CoA  (cytosol)
   Genes: k141_22_365 or k141_27_79

36. Acyl CoA dehydrogenase  linoleic coenzyme A (ACOAD31f)
   FAD + Linoleic coenzyme A <=> FADH2 + Trans cis cis octadeca 2 9 12 trienoyl CoA + 2 H+  (cytosol)
   Genes: k141_12_14

37. 3 hydroxyacyl CoA dehydratase  3 hydroxy  7Z 10Z  hexadec dienyl CoA (ECOAH35)
   3-hydroxy-(7Z,10Z)-hexadecadienoyl-CoA <=> H2O + Trans cis cis hexadeca 2 7 10 trienoyl CoA  (cytosol)
   Genes: k141_22_365 or k141_27_79

38. Acyl CoA dehydrogenase  cis cis hexadec 7 10 dienoyl CoA (ACOAD32f)
   FAD + Cis cis hexadec 7 10 dienoyl CoA <=> FADH2 + Trans cis cis hexadeca 2 7 10 trienoyl CoA  (cytosol)
   Genes: k141_12_14

39. 3 hydroxyacyl CoA dehydratase  3 hydroxy  5Z 8Z  tetradec dienyl CoA (ECOAH36)
   S 3 hydroxy 5Z 8Z tetradecedienyl CoA <=> H2O + Trans cis cis tetradec 2 5 8 trienoyl CoA  (cytosol)
   Genes: k141_22_365 or k141_27_79

40. Acyl CoA dehydrogenase  cis cis tetradec 5 8 dienoyl CoA (ACOAD33f)
   FAD + Cis cis tetradec 5 8 dienoyl CoA <=> FADH2 + Trans cis cis tetradec 2 5 8 trienoyl CoA  (cytosol)
   Genes: k141_12_14

41. 3 hydroxyacyl CoA dehydratase  3 hydroxy  6Z  dodedecenyl CoA (ECOAH37)
   S 3 hydroxy 6Z dodedecenyl CoA <=> Trans cis dodedec 2 6 dienoyl CoA + H2O  (cytosol)
   Genes: k141_22_365 or k141_27_79

42. 3 hydroxyacyl CoA dehydratase  3 hydroxy  4Z  decenyl CoA (ECOAH38)
   3 Hydroxy 4Z decenoyl CoA <=> 2 trans 4 cis decadienoyl CoA + H2O  (cytosol)
   Genes: k141_22_365 or k141_27_79

43. 2 4 dienoyl CoA reductase (24DECOAR)
   2 trans 4 cis decadienoyl CoA + H+ + NADPH => Trans-Dec-2-enoyl-CoA + NADP+  (cytosol)
   Genes: k141_22_177

44. Acyl CoA dehydrogenase  4 cis decenoyl CoA (ACOAD34f)
   4 cis decenoyl CoA + FAD + 2 H+ <=> 2 trans 4 cis decadienoyl CoA + FADH2  (cytosol)
   Genes: k141_12_14

45. Fatty acid  CoA ligase  tetradecenoate (FACOAL141), EC 6.2.1.3
   ATP + CoA + Tetradecenoate (n-C14:1) => AMP + Diphosphate + Tetradecenoyl-CoA (n-C14:1CoA)  (cytosol)
   Genes: k141_16_159 or k141_16_339 or k141_18_293
   MetaNetX MNXR99148

46. Fatty acid CoA ligase  octadecenoate transport via vectoral Co A coupling (FACOAL181d11tpp)
   ATP [cytosol] + CoA [cytosol] + H+ [periplasm] + Vaccenic acid [periplasm] => AMP [cytosol] + H+ [cytosol] + Diphosphate [cytosol] + Vaccenyl coenzyme A [cytosol]
   Genes: k141_18_293

47. Palmitoyl Coenzyme A Hydrolase (HMR_0260)
   H2O + Vaccenyl coenzyme A => CoA + H+ + Vaccenic acid  (cytosol)
   Genes: k141_16_214

48. Fatty acid CoA ligase  petroselenic acid transport via vectoral Co A coupling (FACOAL181d6t2pp)
   ATP [cytosol] + CoA [cytosol] + H+ [periplasm] + Petroselaidic acid [periplasm] => AMP [cytosol] + H+ [cytosol] + Diphosphate [cytosol] + Petroselenic coenzyme A [cytosol]
   Genes: k141_18_293

49. Fatty acid CoA ligase  linoleic acid transport via vectoral Co A coupling (FACOAL182t2pp)
   ATP [cytosol] + CoA [cytosol] + H+ [periplasm] + Linoleic acid (all cis C18:2) n-6 [periplasm] => AMP [cytosol] + H+ [cytosol] + Linoleic coenzyme A [cytosol] + Diphosphate [cytosol]
   Genes: k141_18_293

50. Linoleoyl-CoA hydrolase (18:2(9Z,12Z)) (FACOAE1829Z12Z), EC 3.1.2.2
   H2O + Linoleic coenzyme A => CoA + H+ + Linoleic acid (all cis C18:2) n-6  (cytosol)
   Genes: k141_16_214
   Rhea 40143, 40144; KEGG R08177; MetaNetX MNXR99136

51. Fatty acid  CoA ligase  hexanoate (FACOAL60i)
   ATP + CoA + Hexanoate (n-C6:0) => AMP + Hexanoyl-CoA (n-C6:0CoA) + Diphosphate  (cytosol)
   Genes: k141_18_293

52. Fatty acid  CoA ligase  heptanoate transport via vectoral Co A coupling (FACOAL70t2pp)
   ATP [cytosol] + CoA [cytosol] + H+ [periplasm] + Heptanoate [periplasm] => AMP [cytosol] + H+ [cytosol] + Heptanoyl-COA [cytosol] + Diphosphate [cytosol]
   Genes: k141_18_293

53. Acyl CoA dehydrogenase  heptanoyl CoA (ACOAD10f)
   FAD + Heptanoyl-COA + 2 H+ <=> FADH2 + Hep 2 enoyl CoA  (cytosol)
   Genes: k141_12_14

54. 3 hydroxyacyl CoA dehydratase  3 hydroxyheptanoyl CoA (ECOAH14)
   H2O + Hep 2 enoyl CoA <=> 3 Hydroxyheptanoyl CoA  (cytosol)
   Genes: k141_22_365 or k141_27_79

55. 3 hydroxyacyl CoA dehydrogenase   3 oxoheptaryl CoA (HACD10i)
   3 Hydroxyheptanoyl CoA + NAD+ => 3 oxoheptanoyl CoA + H+ + NADH  (cytosol)
   Genes: k141_27_79

56. Acetyl CoA C acyltransferase  3 oxoheptaryl CoA (KAT10)
   3 oxoheptanoyl CoA + CoA => Acetyl-CoA + Pentanoyl-CoA  (cytosol)
   Genes: k141_27_78 or k141_30_556

57. Fatty acid CoA thioesterase  pentanoate (FACOAE50)
   H2O + Pentanoyl-CoA => CoA + H+ + Pentanoate  (cytosol)
   Genes: k141_16_214

58. Fatty acid  CoA ligase  pentanoate (FACOAL50i)
   ATP + CoA + Pentanoate => AMP + Diphosphate + Pentanoyl-CoA  (cytosol)
   Genes: k141_18_293

59. Fatty acid CoA thioesterase  heptanoate (FACOAE70)
   H2O + Heptanoyl-COA => CoA + H+ + Heptanoate  (cytosol)
   Genes: k141_16_214

60. Acyl-CoA synthetase (7:0) (FACOAL_70_c)
   ATP + CoA + Heptanoate => AMP + Heptanoyl-COA + Diphosphate  (cytosol)
   Genes: k141_18_293

61. Fatty acid  CoA ligase  nonanoic acid transport via vectoral Co A coupling (FACOAL90t2pp)
   ATP [cytosol] + CoA [cytosol] + H+ [periplasm] + Nonanoate [periplasm] => AMP [cytosol] + H+ [cytosol] + Nonanoyl CoA [cytosol] + Diphosphate [cytosol]
   Genes: k141_18_293

62. Acyl CoA dehydrogenase  nonanoyl CoA (ACOAD11f)
   FAD + Nonanoyl CoA <=> FADH2 + Nona 2 enoyl CoA + 2 H+  (cytosol)
   Genes: k141_12_14

63. 3 hydroxyacyl CoA dehydratase  3 hydroxynonanoyl CoA (ECOAH15)
   H2O + Nona 2 enoyl CoA <=> 3 Hydroxynonanoyl CoA  (cytosol)
   Genes: k141_22_365 or k141_27_79

64. 3 hydroxyacyl CoA dehydrogenase  3 oxononaryl CoA (HACD11i)
   3 Hydroxynonanoyl CoA + NAD+ => 3 Oxononanoyl CoA + H+ + NADH  (cytosol)
   Genes: k141_27_79

65. Acetyl CoA C acyltransferase  3 oxononaryl CoA (KAT11)
   3 Oxononanoyl CoA + CoA => Acetyl-CoA + Heptanoyl-COA  (cytosol)
   Genes: k141_27_78 or k141_30_556

66. Fatty acid CoA thioesterase  nonanoate (FACOAE90)
   H2O + Nonanoyl CoA => CoA + H+ + Nonanoate  (cytosol)
   Genes: k141_16_214

67. Fatty acid  CoA ligase  nonanoic acid (FACOAL90i)
   ATP + CoA + Nonanoate => AMP + Nonanoyl CoA + Diphosphate  (cytosol)
   Genes: k141_18_293

68. Fatty acid  CoA ligase  Phenyl decanoate transport via vectoral Co A coupling (FACOALP100t2pp)
   ATP [cytosol] + CoA [cytosol] + H+ [periplasm] + 10 Phenyldecanoic acid [periplasm] => AMP [cytosol] + H+ [cytosol] + Phenyl Decanoyl CoA Phe C100CoA [cytosol] + Diphosphate [cytosol]
   Genes: k141_18_293

69. Acyl CoA dehydrogenase  Phenyldecanoyl CoA (ACOAD12f)
   FAD + Phenyl Decanoyl CoA Phe C100CoA + 2 H+ <=> FADH2 + Phenyl deca 2 enoyl CoA  (cytosol)
   Genes: k141_12_14

70. 3 hydroxyacyl CoA dehydratase  3 hydroxyphenyldecanoyl CoA (ECOAH16)
   H2O + Phenyl deca 2 enoyl CoA <=> 3 Hydroxyphenyldecanoyl CoA  (cytosol)
   Genes: k141_22_365 or k141_27_79

71. 3 hydroxyacyl CoA dehydrogenase  3 oxophenydecanoyl CoA (HACD12i)
   3 Hydroxyphenyldecanoyl CoA + NAD+ => 3 Oxophenyldecanoyl CoA + H+ + NADH  (cytosol)
   Genes: k141_27_79

72. Acetyl CoA C acyltransferase  3 oxophenyldecanoyl CoA (KAT12)
   3 Oxophenyldecanoyl CoA + CoA => Acetyl-CoA + Phenyl Octanoyl CoA Phe C80CoA  (cytosol)
   Genes: k141_27_78

73. Acyl CoA dehydrogenase  Phenyloctanoyl CoA (ACOAD14f)
   FAD + Phenyl Octanoyl CoA Phe C80CoA + 2 H+ <=> FADH2 + Phenyl octa 2 enoyl CoA  (cytosol)
   Genes: k141_12_14

74. 3 hydroxyacyl CoA dehydratase  3 hydroxyphenyloctanoyl CoA (ECOAH18)
   H2O + Phenyl octa 2 enoyl CoA <=> 3 Hydroxyphenyloctanoyl CoA  (cytosol)
   Genes: k141_22_365 or k141_27_79

75. 3 hydroxyacyl CoA dehydrogenase  3 oxophenyoctanoyl CoA (HACD14i)
   3 Hydroxyphenyloctanoyl CoA + NAD+ => 3 Oxophenyloctanoyl CoA + H+ + NADH  (cytosol)
   Genes: k141_27_79

76. Acetyl CoA C acyltransferase  3 oxophenyloctanoyl CoA (KAT14)
   3 Oxophenyloctanoyl CoA + CoA => Acetyl-CoA + Phenyl Hexanoyl CoA Phe C160CoA  (cytosol)
   Genes: k141_27_78

77. Acyl CoA dehydrogenase  Phenylhexanoyl CoA (ACOAD16f)
   FAD + Phenyl Hexanoyl CoA Phe C160CoA + 2 H+ <=> FADH2 + Phenyl hexa 2 enoyl CoA  (cytosol)
   Genes: k141_12_14

78. 3 hydroxyacyl CoA dehydratase  3 hydroxyphenylhexanoyl CoA (ECOAH20)
   H2O + Phenyl hexa 2 enoyl CoA <=> 3 Hydroxyphenylhexanoyl CoA  (cytosol)
   Genes: k141_22_365 or k141_27_79

79. 3 hydroxyacyl CoA dehydrogenase  3 oxophenyhexanoyl CoA (HACD16i)
   3 Hydroxyphenylhexanoyl CoA + NAD+ => 3 Oxophenylhexanoyl CoA + H+ + NADH  (cytosol)
   Genes: k141_27_79

80. Acetyl CoA C acyltransferase  3 oxophenylhexanoyl CoA (KAT16)
   3 Oxophenylhexanoyl CoA + CoA => Acetyl-CoA + 4 Phenyl butyryl CoA Phe C4CoA  (cytosol)
   Genes: k141_27_78

81. Acyl CoA dehydrogenase  Phenylbutyryl CoA (ACOAD18f)
   FAD + 4 Phenyl butyryl CoA Phe C4CoA + 2 H+ <=> FADH2 + 4 Phenyl but 2 enoyl CoA  (cytosol)
   Genes: k141_12_14

82. 3 hydroxyacyl CoA dehydratase  3 hydroxyphenylbutyryl CoA (ECOAH22)
   H2O + 4 Phenyl but 2 enoyl CoA <=> 3 Hydroxyphenylbutanoyl CoA  (cytosol)
   Genes: k141_22_365 or k141_27_79

83. 3 hydroxyacyl CoA dehydrogenase  3 oxophenybutyryl CoA (HACD18i)
   3 Hydroxyphenylbutanoyl CoA + NAD+ => 3 Oxophenylbutanoyl CoA + H+ + NADH  (cytosol)
   Genes: k141_27_79

84. Acetyl CoA C acyltransferase  3 oxophenylbutyryl CoA (KAT18)
   3 Oxophenylbutanoyl CoA + CoA => Acetyl-CoA + Phenylacetyl-CoA  (cytosol)
   Genes: k141_27_78

85. Fatty acid  CoA ligase  Phenyl pentanoate transport via vectoral Co A coupling (FACOALP50t2pp)
   ATP [cytosol] + CoA [cytosol] + H+ [periplasm] + 5 phenylvaleric acid [periplasm] => AMP [cytosol] + H+ [cytosol] + Diphosphate [cytosol] + Phenyl Pentanoyl CoA Phe C50CoA [cytosol]
   Genes: k141_18_293

86. Acyl CoA dehydrogenase  Phenylpentanoyl CoA (ACOAD17f)
   FAD + Phenyl Pentanoyl CoA Phe C50CoA + 2 H+ <=> FADH2 + Phenyl pent 2 enoyl CoA  (cytosol)
   Genes: k141_12_14

87. 3 hydroxyacyl CoA dehydratase  3 hydroxyphenylpentanoyl CoA (ECOAH21)
   H2O + Phenyl pent 2 enoyl CoA <=> 3 Hydroxyphenylpentanoyl CoA  (cytosol)
   Genes: k141_22_365 or k141_27_79

88. 3 hydroxyacyl CoA dehydrogenase  3 oxophenypentanoyl CoA (HACD17i)
   3 Hydroxyphenylpentanoyl CoA + NAD+ => 3 Oxophenylpentanoyl CoA + H+ + NADH  (cytosol)
   Genes: k141_27_79

89. Acetyl CoA C acyltransferase  3 oxophenylpentaoyl CoA (KAT17)
   3 Oxophenylpentanoyl CoA + CoA => Acetyl-CoA + 3 Phenyl propionyl CoA Phe C30 CoA  (cytosol)
   Genes: k141_27_78

90. Acyl CoA dehydrogenase  Phenylpropionyl CoA (ACOAD19f)
   FAD + 3 Phenyl propionyl CoA Phe C30 CoA + 2 H+ <=> Cinnamoyl CoA + FADH2  (cytosol)
   Genes: k141_12_14

91. Cinnamoyl CoA Hydrolase (CINNMCOAH)
   Cinnamoyl CoA + H2O => Trans-Cinnamate + CoA + H+  (cytosol)

92. Fatty acid  CoA ligase  Phenyl hexanoate transport via vectoral Co A coupling (FACOALP60t2pp)
   ATP [cytosol] + CoA [cytosol] + H+ [periplasm] + 6 Phenylhexanoic acid [periplasm] => AMP [cytosol] + H+ [cytosol] + Phenyl Hexanoyl CoA Phe C160CoA [cytosol] + Diphosphate [cytosol]
   Genes: k141_18_293

93. Fatty acid  CoA ligase  Phenyl heptanoate transport via vectoral Co A coupling (FACOALP70t2pp)
   ATP [cytosol] + CoA [cytosol] + H+ [periplasm] + 7 Phenylheptanoic acid [periplasm] => AMP [cytosol] + H+ [cytosol] + Phenyl Heptanoyl CoA Phe C70CoA [cytosol] + Diphosphate [cytosol]
   Genes: k141_18_293

94. Acyl CoA dehydrogenase  Phenylheptanoyl CoA (ACOAD15f)
   FAD + Phenyl Heptanoyl CoA Phe C70CoA + 2 H+ <=> FADH2 + Phenyl hepta 2 enoyl CoA  (cytosol)
   Genes: k141_12_14

95. 3 hydroxyacyl CoA dehydratase  3 hydroxyphenylheptanoyl CoA (ECOAH19)
   H2O + Phenyl hepta 2 enoyl CoA <=> 3 Hydroxyphenylheptanoyl CoA  (cytosol)
   Genes: k141_22_365 or k141_27_79

96. 3 hydroxyacyl CoA dehydrogenase  3 oxophenyheptanoyl CoA (HACD15i)
   3 Hydroxyphenylheptanoyl CoA + NAD+ => 3 Oxophenylheptanoyl CoA + H+ + NADH  (cytosol)
   Genes: k141_27_79

97. Acetyl CoA C acyltransferase  3 oxophenylheptanoyl CoA (KAT15)
   3 Oxophenylheptanoyl CoA + CoA => Acetyl-CoA + Phenyl Pentanoyl CoA Phe C50CoA  (cytosol)
   Genes: k141_27_78

98. Fatty acid  CoA ligase  Phenyl octanoate transport via vectoral Co A coupling (FACOALP80t2pp)
   ATP [cytosol] + CoA [cytosol] + H+ [periplasm] + 8 Phenyloctanoic acid [periplasm] => AMP [cytosol] + H+ [cytosol] + Phenyl Octanoyl CoA Phe C80CoA [cytosol] + Diphosphate [cytosol]
   Genes: k141_18_293

99. Fatty acid  CoA ligase  Phenyl nonanoate transport via vectoral Co A coupling (FACOALP90t2pp)
   ATP [cytosol] + CoA [cytosol] + H+ [periplasm] + 9 Phenylnonanoic acid [periplasm] => AMP [cytosol] + H+ [cytosol] + Phenyl nonanoyl CoA Phe C90CoA [cytosol] + Diphosphate [cytosol]
   Genes: k141_18_293

100. Acyl CoA dehydrogenase  Phenylnonanoyl CoA (ACOAD13f)
   FAD + Phenyl nonanoyl CoA Phe C90CoA + 2 H+ <=> FADH2 + Phenyl nona 2 enoyl CoA  (cytosol)
   Genes: k141_12_14

101. 3 hydroxyacyl CoA dehydratase  3 hydroxyphenylnonanoyl CoA (ECOAH17)
   H2O + Phenyl nona 2 enoyl CoA <=> 3 Hydroxyphenylnonanoyl CoA  (cytosol)
   Genes: k141_22_365 or k141_27_79

102. 3 hydroxyacyl CoA dehydrogenase  3 oxophenynonanoyl CoA (HACD13i)
   3 Hydroxyphenylnonanoyl CoA + NAD+ => 3 Oxophenylnonanoyl CoA + H+ + NADH  (cytosol)
   Genes: k141_27_79

103. Acetyl CoA C acyltransferase  3 oxophenylnonanoyl CoA (KAT13)
   3 Oxophenylnonanoyl CoA + CoA => Acetyl-CoA + Phenyl Heptanoyl CoA Phe C70CoA  (cytosol)
   Genes: k141_27_78

104. Fatty acid  CoA ligase  6 acetylthiohexanoate transport via vectoral Co A coupling (FACOALT60t2pp)
   6 acetylthiohexanoic acid [periplasm] + ATP [cytosol] + CoA [cytosol] + H+ [periplasm] => 6 Acetylthiohexanoyl CoA [cytosol] + AMP [cytosol] + H+ [cytosol] + Diphosphate [cytosol]
   Genes: k141_18_293

105. Acyl CoA dehydrogenase  6 acetylthiohexanoyl CoA (ACOAD20f)
   6 Acetylthiohexanoyl CoA + FAD + 2 H+ <=> 6 acetylthiohex 2 enoyl CoA + FADH2  (cytosol)
   Genes: k141_12_14

106. 3 hydroxyacyl CoA dehydratase  3 hydroxy 6 acetylthiohexanoyl CoA (ECOAH23)
   6 acetylthiohex 2 enoyl CoA + H2O <=> 3 Hydroxy 6 acetylthiohexanoyl CoA  (cytosol)
   Genes: k141_22_365 or k141_27_79

107. 3 hydroxyacyl CoA dehydrogenase  3 oxo 6acetylthiohexanoyl CoA (HACD19i)
   3 Hydroxy 6 acetylthiohexanoyl CoA + NAD+ => 3 Oxo 6 acetylthiohexanoyl CoA + H+ + NADH  (cytosol)
   Genes: k141_27_79

108. Acetyl CoA C acyltransferase  3 oxo 6 acetylthiohexanoyl CoA (KAT19)
   3 Oxo 6 acetylthiohexanoyl CoA + CoA => 4 Acetylthiobutanoyl CoA + Acetyl-CoA  (cytosol)
   Genes: k141_27_78 or k141_30_556

109. Acyl CoA dehydrogenase  4 acetylthiobutanoyl CoA (ACOAD21f)
   4 Acetylthiobutanoyl CoA + FAD + 2 H+ <=> 4 acetylthiobut 2 enoyl CoA + FADH2  (cytosol)
   Genes: k141_12_14

110. 3 hydroxyacyl CoA dehydratase  3 hydroxy 4 acetylthiobutanoyl CoA (ECOAH24)
   4 acetylthiobut 2 enoyl CoA + H2O <=> 3 Hydroxy 4 acetylthiobutanyl CoA  (cytosol)
   Genes: k141_22_365 or k141_27_79

111. 3 hydroxyacyl CoA dehydrogenase  3 oxo  11Z  octadecenyl CoA (HACD20i)
   3 hydroxy 11Z octadecenyl CoA + NAD+ => 3 oxo 11Z octadecenyl CoA + H+ + NADH  (cytosol)
   Genes: k141_27_79

112. Acetyl CoA C acyltransferase  cis hexadec 9 enoyl CoA (KAT20)
   3 oxo 11Z octadecenyl CoA + CoA => Acetyl-CoA + Hexadecenoyl-CoA (n-C16:1CoA)  (cytosol)
   Genes: k141_27_78 or k141_30_556

113. 3 hydroxyacyl CoA dehydrogenase  3 oxo  9Z  hexadecenyl CoA (HACD21i)
   S 3 hydroxy 9Z hexadecenyl CoA + NAD+ => 3 oxo 9Z hexadecenyl CoA + H+ + NADH  (cytosol)
   Genes: k141_27_79

114. Acetyl CoA C acyltransferase  cis tetradec 7 enoyl CoA (KAT21)
   3 oxo 9Z hexadecenyl CoA + CoA => Acetyl-CoA + Tetradecenoyl-CoA (n-C14:1CoA)  (cytosol)
   Genes: k141_27_78 or k141_30_556

115. 3 hydroxyacyl CoA dehydrogenase  3 oxo  7Z  tetradecenyl CoA (HACD22i)
   S 3 hydroxy 7Z tetradecenyl CoA + NAD+ => 3 oxo 7Z tetradecenyl CoA + H+ + NADH  (cytosol)
   Genes: k141_27_79

116. Acetyl CoA C acyltransferase  cis dodedec 5 enoyl CoA  C121d5 (KAT22)
   3 oxo 7Z tetradecenyl CoA + CoA => Acetyl-CoA + Cis dodedec 5 enoyl CoA  (cytosol)
   Genes: k141_27_78 or k141_30_556

117. 3 hydroxyacyl CoA dehydrogenase  3 oxo  5Z  dodedecenyl CoA (HACD23i)
   S 3 hydroxy 5Z dodedecenyl CoA + NAD+ => 3 oxo 5Z dodedecenyl CoA + H+ + NADH  (cytosol)
   Genes: k141_27_79

118. Acetyl CoA C acyltransferase  cis dec 3 enoyl CoA  C101d3 (KAT23)
   3 oxo 5Z dodedecenyl CoA + CoA => Acetyl-CoA + 1-decanoyl-CoA  (cytosol)
   Genes: k141_27_78 or k141_30_556

119. Decenyl coa cis trans isomerization  cis dec 3 enoyl CoA (23CTI1)
   1-decanoyl-CoA => Trans-Dec-2-enoyl-CoA + H+  (cytosol)
   Genes: k141_27_79

120. 3 hydroxyacyl CoA dehydrogenase  3 oxo  9Z  octadecenyl CoA (HACD24i)
   S 3 hydroxy 9Z octadecenyl CoA + NAD+ => 3 oxo 9Z octadecenyl CoA + H+ + NADH  (cytosol)
   Genes: k141_27_79

121. Acetyl CoA C acyltransferase  cis hexadec 7 enoyl CoA (KAT24)
   3 oxo 9Z octadecenyl CoA + CoA => Acetyl-CoA + Cis hexadec 7 enoyl CoA  (cytosol)
   Genes: k141_27_78 or k141_30_556

122. 3 hydroxyacyl CoA dehydrogenase  3 oxo  7Z  hexadecenyl CoA (HACD25i)
   S 3 hydroxy 7Z hexadecenyl CoA + NAD+ => 3 oxo 7Z hexadecenyl CoA + H+ + NADH  (cytosol)
   Genes: k141_27_79

123. Acetyl CoA C acyltransferase  cis tetradec 5 enoyl CoA (KAT25)
   3 oxo 7Z hexadecenyl CoA + CoA => Acetyl-CoA + Cis tetradec 5 enoyl CoATetradecenoyl CoA n C141d5CoA  (cytosol)
   Genes: k141_27_78 or k141_30_556

124. 3 hydroxyacyl CoA dehydrogenase  3 oxo  5Z  tetradecenyl CoA (HACD26i)
   3-hydroxy-(5Z)-dodecenoyl-CoA + NAD+ => 3 oxo 5Z tetradecenyl CoA + H+ + NADH  (cytosol)
   Genes: k141_27_79

125. Acetyl CoA C acyltransferase  cis dodedec 3 enoyl CoA  C121d3 (KAT26)
   3 oxo 5Z tetradecenyl CoA + CoA => Acetyl-CoA + Cis dodedec 3 enoyl CoAdodedecenoyl CoA n C121d3CoA  (cytosol)
   Genes: k141_27_78 or k141_30_556

126. Dodecenyl coa cis trans isomerization  cis dodec 3 enoyl CoA (23CTI2)
   Cis dodedec 3 enoyl CoAdodedecenoyl CoA n C121d3CoA => Trans-Dodec-2-enoyl-CoA  (cytosol)
   Genes: k141_27_79

127. 3 hydroxyacyl CoA dehydrogenase  3 oxo  6Z  octadecenyl CoA (HACD27i)
   S 3 hydroxy 6Z octadecenyl CoA + NAD+ => 3 oxo 6Z octadecenyl CoA + H+ + NADH  (cytosol)
   Genes: k141_27_79

128. Acetyl CoA C acyltransferase  cis hexadec 4 enoyl CoA (KAT27)
   3 oxo 6Z octadecenyl CoA + CoA => Acetyl-CoA + Cis hexadec 4 enoyl CoA  (cytosol)
   Genes: k141_27_78 or k141_30_556

129. 3 hydroxyacyl CoA dehydrogenase  3 oxo  4Z  hexadecenyl CoA (HACD28i)
   S 3 hydroxy 4Z hexadecenyl CoA + NAD+ => 3 oxo 4Z hexadecenyl CoA + H+ + NADH  (cytosol)
   Genes: k141_27_79

130. Acetyl CoA C acyltransferase  cis tetradec 2 enoyl CoA (KAT28)
   3 oxo 4Z hexadecenyl CoA + CoA => Acetyl-CoA + Cis tetradec 2 enoyl CoATetradecenoyl CoA n C141 2Z CoA  (cytosol)
   Genes: k141_27_78 or k141_30_556

131. Cis trans enoyl CoA isomerase  cis tetradec 2 enoyl CoA (CTI1)
   Cis tetradec 2 enoyl CoATetradecenoyl CoA n C141 2Z CoA <=> Trans-Tetradec-2-enoyl-CoA  (cytosol)

132. 3 hydroxyacyl CoA dehydrogenase  3 oxo  9Z 12Z  octadec dienyl CoA (HACD29i)
   S 3 hydroxy 9Z 12Z octadecedienyl CoA + NAD+ => 3 oxo 9Z 12Z octadec dienyl CoA + H+ + NADH  (cytosol)
   Genes: k141_27_79

133. Acetyl CoA C acyltransferase  cis cis hexadec 7 10 dienoyl CoA (KAT29)
   3 oxo 9Z 12Z octadec dienyl CoA + CoA => Acetyl-CoA + Cis cis hexadec 7 10 dienoyl CoA  (cytosol)
   Genes: k141_27_78 or k141_30_556

134. 3 hydroxyacyl CoA dehydrogenase  3 oxo  7Z 10Z  hexadec dienyl CoA (HACD30i)
   3-hydroxy-(7Z,10Z)-hexadecadienoyl-CoA + NAD+ => 3-oxo-(7Z,10Z)-hexadecadienoyl-CoA + H+ + NADH  (cytosol)
   Genes: k141_27_79

135. Acetyl CoA C acyltransferase  cis cis tetradec 5 8 dienoyl CoA (KAT30)
   3-oxo-(7Z,10Z)-hexadecadienoyl-CoA + CoA => Acetyl-CoA + Cis cis tetradec 5 8 dienoyl CoA  (cytosol)
   Genes: k141_27_78 or k141_30_556

136. 3 hydroxyacyl CoA dehydrogenase  3 oxo  5Z 8Z  tetradec dienyl CoA (HACD31i)
   S 3 hydroxy 5Z 8Z tetradecedienyl CoA + NAD+ => 3 oxo 5Z 8Z tetradec dienyl CoA + H+ + NADH  (cytosol)
   Genes: k141_27_79

137. Acetyl CoA C acyltransferase  cis cis dodedec 3 6 dienoyl CoA (KAT31)
   3 oxo 5Z 8Z tetradec dienyl CoA + CoA => Acetyl-CoA + Cis cis dodedec 3 6 dienoyl CoA  (cytosol)
   Genes: k141_27_78 or k141_30_556

138. Cis trans isomerization  cis trans isomerization  3Z 6Z dodec dienoyl CoA (23CTI3)
   Cis cis dodedec 3 6 dienoyl CoA => Trans cis dodedec 2 6 dienoyl CoA  (cytosol)
   Genes: k141_27_79

139. 3 hydroxyacyl CoA dehydrogenase  3 oxo  6Z  dodedecenyl CoA (HACD32i)
   S 3 hydroxy 6Z dodedecenyl CoA + NAD+ => 3 oxo 6Z dodedecenyl CoA + H+ + NADH  (cytosol)
   Genes: k141_27_79

140. Acetyl CoA C acyltransferase  4 cis decenoyl CoA (KAT32)
   3 oxo 6Z dodedecenyl CoA + CoA => Acetyl-CoA + 4 cis decenoyl CoA  (cytosol)
   Genes: k141_27_78 or k141_30_556

141. 3 hydroxyacyl CoA dehydrogenase  3 oxo  4Z  decenyl CoA (HACD33i)
   3 Hydroxy 4Z decenoyl CoA + NAD+ => 3 oxo 4Z decenoyl CoA + H+ + NADH  (cytosol)
   Genes: k141_27_79

Genes: k141_27_79, k141_22_177, k141_12_14, k141_22_365, k141_16_214, k141_16_159, k141_16_339, k141_18_293, k141_21_222, k141_30_18, k141_21_145, k141_39_324, k141_27_78, k141_30_556